gapfilled (petemeng/metagenomics-best-practices): Fatty acid activation
Organism: an organism or community that the file does not name
3 reactions and 1 gene.
The model file names no subsystems; reactions are grouped by the subsystem or pathway that their identifiers have in BiGG, VMH, KEGG or MetaCyc, so a group may be only a fragment of its pathway.

1. Fatty acid  CoA ligase  hexadecanoate, EC 6.2.1.3
   ATP + CoA + Hexadecanoate (n-C16:0) -> AMP + Palmitoyl-CoA (n-C16:0CoA) + Diphosphate  (cytosol)
   Genes: SGB_016__k141_28921_79

2. Fatty acid  CoA ligase  hexadecenoate
   ATP + CoA + Hexadecenoate (n-C16:1) -> AMP + Hexadecenoyl-CoA (n-C16:1CoA) + Diphosphate  (cytosol)
   Genes: SGB_016__k141_28921_79

3. Fatty acid  CoA ligase  octadecenoate
   ATP + CoA + Octadecenoate (n-C18:1) -> AMP + Octadecenoyl-CoA (n-C18:1CoA) + Diphosphate  (cytosol)
   Genes: SGB_016__k141_28921_79